A KEGG organism pathway
Organism: Methanobacterium sp. BRmetb2 (Prokaryotes > Archaea > Methanobacteriota > Methanobacterium)
Projected from a reference pathway through KEGG orthologs, so not all of it need apply to this organism.

[Reactions]
* 3-Oxohexanoyl-CoA <=> Butanoyl-CoA + Acetyl-CoA. Acetyl-CoA + Butanoyl-CoA <=> CoA + 3-Oxohexanoyl-CoA (R01177, EC 2.3.1.9). Catalysed by acetyl-CoA C-acetyltransferase: CIT01_01710.
* Acetoacetyl-CoA <=> Acetyl-CoA. 2 Acetyl-CoA <=> CoA + Acetoacetyl-CoA (R00238, EC 2.3.1.9). Catalysed by acetyl-CoA C-acetyltransferase: CIT01_01710.
* Hexadecanoic acid <=> Palmitoyl-CoA. ATP + Hexadecanoic acid + CoA <=> AMP + Palmitoyl-CoA + Diphosphate (R01280, EC 6.2.1.3). Catalysed by long-chain-fatty-acid---CoA ligase: CIT01_08070.

This pathway is Fatty acid degradation - Methanobacterium sp. BRmetb2.
KEGG pathway mett00071
Class: Metabolism > Lipid metabolism

[Modules complete in this genome]
* beta-Oxidation, acyl-CoA synthesis (M00086)
